# Triacylglycerol metabolism TG(14:0/14:0/15:0) (PW007634)

Organism: Saccharomyces cerevisiae S288C
Source: YMDB

## Proteins
Diacylglycerol O-acyltransferase 1 (DGA1, YOR245C, Q08650); Probable 1-acyl-sn-glycerol-3-phosphate acyltransferase (SLC1, YDL052C, P33333); Glycerol-3-phosphate O-acyltransferase 1 (GPT1, YBL011W, P32784); Glycerol-3-phosphate O-acyltransferase 2 (GPT2, YKR067W, P36148); Lysophospholipid acyltransferase (ALE1, YOR175C, Q08548); CTP-dependent diacylglycerol kinase 1 (DGK1, YOR311C, Q12382); Sterol esterase TGL1 (TGL1, YKL140W, P34163); Lipase 2 (TGL2, YDR058C, P54857); Lipase 3 (TGL3, YMR313C, P40308); Lipase 5 (TGL5, YOR081C, Q12043); Lipase 4 (TGL4, YKR089C, P36165); Monoglyceride lipase (YJU3, YKL094W, P28321); Phosphatidic acid phosphohydrolase 1 (PAH1, YMR165C, P32567); Lysophosphatidic acid:oleoyl-CoA acyltransferase 1 (LOA1, YPR139C, Q06508)

## Metabolites
Coenzyme A; CDP; Palmitic acid; Glycerol 3-phosphate; Cytidine triphosphate; Glycerol; cerotic acid; hydron; water; phosphate; PA(16:0/16:1(9Z)); DG(14:0/15:0/0:0); LPA(14:0/0:0); MG(14:0/0:0/0:0); PA(14:0/15:0); TG(14:0/14:0/15:0)

## Reactions of these enzymes among the pathway's metabolites
1. DG(14:0/15:0/0:0) + Cytidine triphosphate => PA(14:0/15:0) + Hydrogen Ion + CDP; enzyme: CTP-dependent diacylglycerol kinase 1 (DGK1)
2. PA(14:0/15:0) + Water => DG(14:0/15:0/0:0) + Phosphate; enzyme: Phosphatidic acid phosphohydrolase 1 (PAH1)
3. DG(14:0/15:0/0:0) + water => hydron + Palmitic acid + MG(14:0/0:0/0:0); enzyme: Lipase 3 (TGL3)
4. MG(14:0/0:0/0:0) + water => Palmitic acid + hydron + Glycerol; enzyme: Monoglyceride lipase (YJU3)